One subsystem of AGORA2 Erysipelothrix rhusiopathiae str Fujisawa, a genome-scale metabolic model of Erysipelothrix rhusiopathiae str Fujisawa, version 2.01: 29 reactions and 23 genes.

1. 6-phospho-beta-glucosidase, EC 3.2.1.86
   Water + Salicin 6-phosphate -> 2-(Hydroxymethyl)phenol + D-Glucose 6-phosphate  (cytosol)
   Genes: ERH_RS02065

2. alpha-D-Glucose 6-phosphate ketol-isomerase, EC 5.3.1.9
   D-Glucose 6-phosphate <-> beta-D-glucose 6-phosphate  (cytosol)
   Genes: ERH_RS00525

3. beta-D-Glucose 6-phosphate ketol-isomerase, EC 5.3.1.9
   beta-D-glucose 6-phosphate <-> D-Fructose 6-phosphate  (cytosol)
   Genes: ERH_RS00525

4. Phosphofructokinase, EC 2.7.1.11
   ATP + D-Fructose 6-phosphate -> ADP + D-Fructose 1,6-bisphosphate + proton  (cytosol)
   Genes: ERH_RS05110

5. Fructose-Bisphosphate Aldolase, EC 4.1.2.13
   D-Fructose 1,6-bisphosphate <-> Dihydroxyacetone phosphate + Glyceraldehyde 3-phosphate  (cytosol)
   Genes: ERH_RS08370

6. Triose-Phosphate Isomerase, EC 5.3.1.1
   Dihydroxyacetone phosphate <-> Glyceraldehyde 3-phosphate  (cytosol)
   Genes: ERH_RS06850

7. Glyceraldehyde-3-Phosphate Dehydrogenase, EC 1.2.1.12, 1.2.1.59
   Glyceraldehyde 3-phosphate + Nicotinamide adenine dinucleotide + hydrogenphosphate <-> 3-Phospho-D-glyceroyl phosphate + proton + Nicotinamide adenine dinucleotide - reduced  (cytosol)
   Genes: ERH_RS07885

8. Phosphoglycerate Kinase, EC 2.7.2.3
   3-Phospho-D-glycerate + ATP <-> 3-Phospho-D-glyceroyl phosphate + ADP  (cytosol)
   Genes: ERH_RS06855

9. Glucose-6-Phosphate Isomerase, EC 5.3.1.9
   D-Glucose 6-phosphate <-> D-Fructose 6-phosphate  (cytosol)
   Genes: ERH_RS00525

10. Phosphoglucomutase, EC 5.4.2.2, 5.4.2.5, 5.4.2.8
   D-Glucose 1-phosphate <-> D-Glucose 6-phosphate  (cytosol)

11. Salicin 6 phosphate glucohydrolase, EC 3.2.1.86
   Water + Salicin 6-phosphate -> 2-(Hydroxymethyl)phenol + beta-D-glucose 6-phosphate  (cytosol)
   Genes: ERH_RS02065

12. Arbutin 6-phosphate glucohydrolase, EC 3.2.1.86
   Arbutin 6-phosphate + Water -> D-Glucose 6-phosphate + Hydroquinone  (cytosol)
   Genes: ERH_RS02065

13. Arbutin 6-phosphate glucohydrolase, EC 3.2.1.86
   Arbutin 6-phosphate + Water -> beta-D-glucose 6-phosphate + Hydroquinone  (cytosol)
   Genes: ERH_RS02065

14. alcohol dehydrogenase (ethanol), EC 1.1.1.1, 1.1.1.71
   Ethanol + Nicotinamide adenine dinucleotide <-> Acetaldehyde + proton + Nicotinamide adenine dinucleotide - reduced  (cytosol)
   Genes: ERH_RS06905 or ERH_RS08460

15. Aldehyde Dehydrogenase (Acetaldehyde, NAD), EC 1.2.1.3, 1.2.1.5
   Acetaldehyde + Water + Nicotinamide adenine dinucleotide -> Acetate + 2 proton + Nicotinamide adenine dinucleotide - reduced  (cytosol)
   Genes: ERH_RS08530

16. Acetyl Coenzyme A Synthetase, EC 6.2.1.1
   Acetate + ATP + Coenzyme A -> Acetyl-CoA + AMP + Diphosphate  (cytosol)

17. pyruvate dehydrogenase (dihydrolipoamide) reversible, EC 2.3.1.12
   S-Acetyldihydrolipoamide + Coenzyme A <-> Acetyl-CoA + dihydrolipoamide  (cytosol)
   Genes: ERH_RS07215 or ERH_RS02290

18. pyruvate dehydrogenase (dihydrolipoamide dehydrogenase), EC 1.8.1.4
   dihydrolipoamide + Nicotinamide adenine dinucleotide -> proton + lipoamide + Nicotinamide adenine dinucleotide - reduced  (cytosol)
   Genes: (ERH_RS07210 or ERH_RS02295) or ERH_RS00855

19. 6-phospho-beta-glucosidase, EC 3.2.1.86
   6-Phospho-beta-D-glucosyl-(1,4)-D-glucose + Water -> D-Glucose 6-phosphate + D-glucose  (cytosol)
   Genes: ERH_RS02065

20. aldose 1-epimerase (glucose), reversible, EC 5.1.3.3
   beta D-glucose <-> D-glucose  (cytosol)
   Genes: ERH_RS05520

21. Hexokinase (D-Glucose:ATP), EC 2.7.1.1, 2.7.1.2
   ATP + D-glucose -> ADP + D-Glucose 6-phosphate + proton  (cytosol)

22. Enolase, EC 4.2.1.11
   D-Glycerate 2-phosphate <-> Water + Phosphoenolpyruvate  (cytosol)
   Genes: ERH_RS06845

23. Pyruvate Kinase, EC 2.7.1.40
   ADP + proton + Phosphoenolpyruvate -> ATP + Pyruvate  (cytosol)
   Genes: ERH_RS05105

24. L-Lactate Dehydrogenase, EC 1.1.1.27
   L-lactate + Nicotinamide adenine dinucleotide <-> proton + Nicotinamide adenine dinucleotide - reduced + Pyruvate  (cytosol)
   Genes: ERH_RS00460

25. Pyruvate,phosphate dikinase., EC 2.7.9.1
   ATP + hydrogenphosphate + Pyruvate -> AMP + proton + Phosphoenolpyruvate + Diphosphate  (cytosol)
   Genes: ERH_RS06990

26. fructose-1-phosphate kinase, EC 2.7.1.56
   ATP + D-Fructose 1-phosphate -> ADP + D-Fructose 1,6-bisphosphate + proton  (cytosol)
   Genes: ERH_RS00020 and unknown gene

27. Phosphofructokinase, EC 2.7.1.11
   ATP + D-Tagatose 6-phosphate -> ADP + proton + D-Tagatose 1,6-biphosphate  (cytosol)
   Genes: (ERH_RS00020 and unknown gene) or ERH_RS05110

28. Phosphoglycerate Mutase, EC 5.4.2.1, 5.4.2.11, 5.4.2.12
   D-Glycerate 2-phosphate <-> 3-Phospho-D-glycerate  (cytosol)
   Genes: ERH_RS02375 or ERH_RS02265

29. D-Glyceraldehyde:NAD+ Oxidoreductase Ec:1.2.1.3
   D-Glyceraldehyde + Water + Nicotinamide adenine dinucleotide <-> D-glycerate + 2 proton + Nicotinamide adenine dinucleotide - reduced  (cytosol)
   Genes: ERH_RS08530

Genes: ERH_RS02065, ERH_RS06905, ERH_RS08460, ERH_RS08530, ERH_RS06845, ERH_RS08370, ERH_RS00020, ERH_RS00525, ERH_RS05520, ERH_RS07885, ERH_RS00460, ERH_RS07215, ERH_RS02290, ERH_RS07210, ERH_RS02295, ERH_RS00855, ERH_RS05110, ERH_RS06855, ERH_RS02375, ERH_RS02265, ERH_RS06990, ERH_RS05105, ERH_RS06850

Subsystem: Glycolysis/gluconeogenesis